bin31.mdl (vicru93/Community-scale-metabolic-modelling-in-AD): Transport, Outer Membrane Porin
Organism: an organism or community that the file does not name
3 reactions and 2 genes.
The model file names no subsystems; reactions are grouped by the subsystem or pathway that their identifiers have in BiGG, VMH, KEGG or MetaCyc, so a group may be only a fragment of its pathway.

- K+ [cytosol] → K+ [extracellular space]. Potassium uptake (EC 1.A.1.-.-), encoded by bin31_SPAdes_re-assembly_contigs.fa_assembly.RAST.CDS.1426 and bin31_SPAdes_re-assembly_contigs.fa_assembly.RAST.CDS.1857.
- Sulfite [cytosol] ⇌ Sulfite [extracellular space]. sulfite transport via diffusion (extracellular to periplasm), no gene assigned.
- H2S2O3 [cytosol] ⇌ H2S2O3 [extracellular space]. thiosulfate transport via diffusion (extracellular to periplasm), no gene assigned.

Genes: bin31_SPAdes_re-assembly_contigs.fa_assembly.RAST.CDS.1426, bin31_SPAdes_re-assembly_contigs.fa_assembly.RAST.CDS.1857